Reactions with no subsystem in Prevotellaceae bacterium CIM:MAG 724 (metagenomic species pangenome msp_0535) (part 1 of 2)
Subsystem of Gut microbiome atlas model msp_0535, a genome-scale metabolic model of Prevotellaceae bacterium CIM:MAG 724 (metagenomic species pangenome msp_0535). It holds 340 reactions.

1. CoA:NAD+ oxidoreductase, EC 1.8.1.14
   NADH + H+ + CoA-disulfide -> NAD + 2 CoA  (cytosol)

2. Triphosphate phosphohydrolase, EC 3.6.1.25, 3.6.1.1
   Phosphate + PPi -> H2O + Triphosphate  (cytosol)

3. adenylate kinase (Inorganic triphosphate), EC 2.7.4.3
   AMP + H+ + Triphosphate <-> ADP + PPi  (cytosol)

4. (S)-Lactate adenylohydrolase, EC 3.6.1.29
   H2O + P1,P2-Bis(5'-adenosyl) triphosphate <-> ADP + AMP  (cytosol)

5. ATP:D-fructose 6-phosphotransferase, EC 2.7.1.1, 2.7.1.4
   ATP + D-Fructose -> ADP + D-fructose-6-phosphate  (cytosol)

6. Pyrophosphate:D-fructose-6-phosphate 1-phosphotransferase, EC 2.7.1.90
   PPi + D-fructose-6-phosphate -> Phosphate + H+ + D-fructose-1,6-bisphosphate  (cytosol)

7. CTP:D-fructose-6-phosphate 1-phosphotransferase, EC 2.7.1.11
   CTP + D-fructose-6-phosphate -> CDP + D-fructose-1,6-bisphosphate  (cytosol)

8. UTP:D-fructose-6-phosphate 1-phosphotransferase, EC 2.7.1.11
   UTP + D-fructose-6-phosphate -> UDP + D-fructose-1,6-bisphosphate  (cytosol)

9. ITP:D-fructose-6-phosphate 1-phosphotransferase, EC 2.7.1.11
   ITP + D-fructose-6-phosphate -> IDP + D-fructose-1,6-bisphosphate  (cytosol)

10. adentylate kinase (ITP), EC 2.7.4.3
   AMP + ITP <-> ADP + IDP  (cytosol)

11. D-Glucose-6-phosphate ketol-isomerase, EC 5.3.1.9
   D-glucose-6-phosphate <-> D-fructose-6-phosphate  (cytosol)

12. D-Mannose-6-phosphate ketol-isomerase, EC 5.3.1.8
   D-mannose-6-phosphate <-> D-fructose-6-phosphate  (cytosol)

13. trans-1,2-dihydrobenzene-1,2-diol:NADP+ oxidoreductase, EC 1.3.1.20
   NADP + trans-1,2-Dihydrobenzene-1,2-diol -> NADPH + H+ + Catechol  (cytosol)

14. 6-Phospho-beta-D-glucosyl-(1,4)-D-gluxose glucohydrolase, EC 3.2.1.86
   H2O + cellobiose 6-phoshate -> D-Glucose + D-glucose-6-phosphate  (cytosol)

15. Amylomaltase (maltohexaose), EC 2.4.1.25
   Maltose + Maltohexaose <-> D-Glucose + Maltoheptaose  (cytosol)

16. D-glucose O-acetyltransferase, EC 2.3.1.79
   Acetyl-CoA + D-Glucose -> CoA + 6-Acetyl-D-glucose  (cytosol)

17. Glucokinase, EC 2.7.1.2
   ATP + D-Glucose -> ADP + beta-D-Glucose 6-phosphate  (cytosol)

18. beta-glucosidase (methyl-alpha-D-glucoside), EC 3.2.1.21
   H2O + alpha-Methyl-D-glucoside <-> D-Glucose + Methanol  (cytosol)

19. beta-glucosidase, EC 3.2.1.21
   H2O + beta-Methylglucoside <-> D-Glucose + Methanol  (cytosol)

20. 1L-myo-Inositol-1-phosphate lyase (isomerizing), EC 5.5.1.4
   Inositol 1-phosphate <-> D-glucose-6-phosphate  (cytosol)

21. Glycerophosphodiester glycerophosphohydrolase, EC 3.1.4.46
   H2O + Glycerophosphodiester -> Alcohol + Glycerol-3-phosphate  (cytosol)

22. Glycerone phosphate phosphohydrolase (alkaline optimum), EC 3.1.3.1
   H2O + Glycerone-phosphate -> Phosphate + H+ + Glycerone  (cytosol)

23. sn-Glycero-3-phospho-1-inositol glycerophosphohydrolase, EC 3.1.4.44, 3.1.4.46
   H2O + sn-glycero-3-Phospho-1-inositol -> Glycerol-3-phosphate + L-Inositol  (cytosol)

24. Cystathionine L-homocysteine-lyase (deaminating), EC 4.4.1.8
   H2O + Cystathionine <-> NH3 + Pyruvate + Homocysteine  (cytosol)

25. 2-Acetolactate pyruvate-lyase (carboxylating), EC 2.2.1.6
   TPP + ALCTT <-> Pyruvate + 2-Hydroxyethyl-ThPP  (cytosol)

26. rxn05938, EC 1.2.7.1
   CoA + Pyruvate + Oxidizedferredoxin -> CO2 + Acetyl-CoA + H+ + Reducedferredoxin  (cytosol)

27. Acetyl-CoA:maltose O-acetyltransferase, EC 2.3.1.79
   Acetyl-CoA + Maltose -> CoA + Acetyl-maltose  (cytosol)

28. Acyl-CoA:beta-D-galactoside 6-acetyltransferase, EC 2.3.1.18
   Acetyl-CoA + beta-D-Galactoside -> CoA + 6-Acetyl-beta-D-galactoside  (cytosol)

29. Acetyl-CoA:heparan-alpha-D-glucosaminide N-acetyltransferase, EC 2.3.1.78
   Acetyl-CoA + Heparan sulfate alpha-D-glucosaminide <-> CoA + Heparan sulfate N-acetyl-alpha-D-glucosaminide  (cytosol)

30. Spermidine acetyltransferase (N8), EC 2.3.1.57
   Acetyl-CoA + Spermidine -> CoA + H+ + N8-Acetylspermidine  (cytosol)

31. Spermidine acetyltransferase (spermine), EC 2.3.1.57
   2 Acetyl-CoA + Spermine -> 2 CoA + 2 H+ + N1,N12-Diacetylspermine  (cytosol)

32. acetyl-CoA:phosphinothricin N-acetyltransferase, EC 2.3.1.183
   Acetyl-CoA + Phosphinothricin <-> CoA + N-Acetylphinothricin  (cytosol)

33. Biomass_Bacteria
   54.613 H2O + 59.98 ATP + 0.001787 NAD + 4.5e-05 NADH + 0.000335 NADPH + 0.000112 NADP + 0.000168 CoA + 0.01128 NH3 + 0.000223 FAD + 0.000223 Pyridoxal phosphate + 0.000223 S-Adenosyl-L-methionine + 0.000279 Acetyl-CoA + 0.2557 L-Glutamate + 0.000223 Heme + 0.003008 Mn2+ + 0.5953 Glycine + 0.003008 Zn2+ + 0.4991 L-Alanine + 0.2091 GTP + 0.3334 L-Lysine + 0.2342 L-Aspartate + 0.000223 GSH + 0.00376 Sulfate + 0.2874 L-Arginine + 0.1298 CTP + 0.2557 L-Glutamine + 0.2097 L-Serine + 0.000223 TPP + 0.003008 Cu2+ + 0.1493 L-Methionine + 0.1401 UTP + 0.004512 Ca2+ + 0.05523 L-Tryptophan + 0.18 L-Phenylalanine + 0.134 L-Tyrosine + 3.1e-05 Malonyl-CoA + 9.8e-05 Succinyl-CoA + 0.08899 L-Cysteine + 0.000223 Tetrahydrofolate + 0.004512 Cl- + 0.4378 L-Leucine + 0.02481 dATP + 0.03327 Putrescine + 0.0921 L-Histidine + 0.000223 5-10-Methylenetetrahydrofolate + 0.2148 L-Proline + 0.2342 L-Asparagine + 0.003008 Co2+ + 0.4119 L-Valine + 0.2465 L-Threonine + 0.000223 10-Formyltetrahydrofolate + 0.000223 Chorismate + 0.000223 Riboflavin + 0.02561 dGTP + 0.007519 Mg + 0.006744 Spermidine + 0.2823 L-Isoleucine + 0.000223 5-Methyltetrahydrofolate + 0.02561 dCTP + 0.02481 TTP + 0.000223 Siroheme + 5.5e-05 Bactoprenyl diphosphate + 0.006767 Fe2+ + 0.006767 fe3 + 0.001345 two linked disacharide tripeptide murein units (uncrosslinked, middle of chain) + 0.000605 two disacharide linked murein units, tripeptide crosslinked tetrapeptide (A2pm->D-ala) (middle of chain) + 0.005381 two linked disacharide tetrapeptide murein units (uncrosslinked, middle of chain) + 0.005448 two disacharide linked murein units, tetrapeptide corsslinked tetrapeptide (A2pm->D-ala) (middle of chain) + 0.000673 three disacharide linked murein units (tetrapeptide crosslinked tetrapeptide (A2pm->D-ala) & tetrapeptide corsslinked tetrapeptide (A2pm->D-ala)) (middle of chain) -> 59.81 ADP + 58.8062 Phosphate + 0.7498 PPi + 59.81 H+ + Biomass  (cytosol)

34. L-Glutamate:ferredoxin oxidoreductase (transaminating), EC 1.4.7.1
   2 L-Glutamate + Oxidizedferredoxin <-> 2-Oxoglutarate + L-Glutamine + 2 H+ + Reducedferredoxin  (cytosol)

35. 4-Hydroxy-L-glutamate:2-oxoglutarate aminotransferase, EC 2.6.1.23, 2.6.1.1
   2-Oxoglutarate + 4-Hydroxy-L-glutamate <-> L-Glutamate + 4-Hydroxy-2-oxoglutarate  (cytosol)

36. 10-Formyltetrahydrofolate:L-glutamate ligase (ADP-forming), EC 6.3.2.12, 6.3.2.17
   ATP + L-Glutamate + 10-Formyltetrahydrofolate -> ADP + Phosphate + H+ + 10-Formyl-THF-L-glutamate  (cytosol)

37. 10-Formyltetrahydrofolyl L-glutamate:L-glutamate gamma-ligase, EC 6.3.2.17
   ATP + L-Glutamate + 10-Formyl-THF-L-glutamate -> ADP + Phosphate + H+ + 10-Formyl-THF-polyglutamate  (cytosol)

38. 2-oxoglutarate synthase (rev), EC 1.2.7.3
   CO2 + H+ + Succinyl-CoA + Reducedferredoxin <-> CoA + 2-Oxoglutarate + Oxidizedferredoxin  (cytosol)

39. rxn11732, EC 1.1.1.95
   NADH + 2-Oxoglutarate + H+ -> NAD + 2-Hydroxyglutarate  (cytosol)

40. Reduced ferredoxin:H+ oxidoreductase, EC 1.12.7.2
   2 Oxidizedferredoxin + H2 -> 2 H+ + 2 Reducedferredoxin  (cytosol)

41. 2-oxobutanoate:ferredoxin 2-oxidoreductase (CoA-propionylating), EC 1.2.7.1, 1.2.7.2
   CoA + 2-Oxobutyrate + Oxidizedferredoxin <-> CO2 + H+ + Propionyl-CoA + Reducedferredoxin  (cytosol)

42. 3-(indol-3-yl)pyruvate:ferredoxin oxidoreductase, EC 1.2.7.8
   CO2 + H+ + S-2-(Indol-3-yl)acetyl-CoA + Reducedferredoxin -> CoA + Indolepyruvate + Oxidizedferredoxin  (cytosol)

43. PDH2, EC 1.2.7.1
   CoA + Pyruvate + FMN + H+ -> CO2 + Acetyl-CoA + FMNH2  (cytosol)

44. TMDSf, EC 2.1.1.45
   5-10-Methylenetetrahydrofolate + dUMP + FMNH2 <-> FMN + Tetrahydrofolate + dTMP  (cytosol)

45. 5,6,7,8-Tetrahydrofolate:NAD+ oxidoreductase, EC 1.5.1.3
   NAD + Tetrahydrofolate -> NADH + 3 H+ + Folate  (cytosol)

46. 5,6,7,8-Tetrahydrofolate:NADP+ oxidoreductase, EC 1.5.1.3
   NADP + Tetrahydrofolate -> NADPH + 3 H+ + Folate  (cytosol)

47. glycine-cleavage system (lipoamide) irreversible, mitochondrial, EC 2.1.2.10
   Tetrahydrofolate + S-aminomethyldihydrolipoamide <-> NH3 + 5-10-Methylenetetrahydrofolate + Dihydrolipoamide  (cytosol)

48. 5-Methyltetrahyfrofolate:(acceptor) oxidoreductase, EC 1.5.1.20, 1.7.99.5
   5-10-Methylenetetrahydrofolate + FADH2 <-> FAD + 5-Methyltetrahydrofolate  (cytosol)

49. Dihydrolipoamide:NAD+ oxidoreductase, EC 1.8.1.4
   NAD + Dihydrolipoamide <-> NADH + H+ + Lipoamide  (cytosol)

50. glycine-cleavage complex (lipoamide), mitochondrial, EC 1.4.4.2
   Glycine + H+ + Lipoamide <-> CO2 + S-aminomethyldihydrolipoamide  (cytosol)

51. rxn90005, EC 2.7.1.40
   Pyruvate + TTP <-> Phosphoenolpyruvate + dTDP  (cytosol)

52. UTP:pyruvate O2-phosphotransferase, EC 2.7.1.40
   UDP + Phosphoenolpyruvate -> Pyruvate + UTP  (cytosol)

53. UTP:Sedoheptulose 7-phosphate 1-phosphotransferase, EC 2.7.1.11
   UTP + Sedoheptulose7-phosphate -> UDP + Sedoheptulose 1,7-bisphosphate  (cytosol)

54. (S)-2-Aceto-2-hydroxybutanoate pyruvate-lyase (carboxylating), EC 2.2.1.6
   2-Oxobutyrate + 2-Hydroxyethyl-ThPP -> TPP + 2-Aceto-2-hydroxybutanoate  (cytosol)

55. D-xylulose-5-phosphate:thiamin diphosphate, EC 2.2.1.1, 2.2.1.3
   TPP + D-Xylulose5-phosphate <-> Glyceraldehyde3-phosphate + 2-(1,2-Dihydroxyethyl)-TPP  (cytosol)

56. D-Sedoheptulose-7-phosphate:thiamin diphosphate, EC 2.2.1.1
   TPP + Sedoheptulose7-phosphate <-> ribose-5-phosphate + 2-(1,2-Dihydroxyethyl)-TPP  (cytosol)

57. S-(5-deoxy-D-ribos-5-yl)-L-homocysteine homocysteine-lyase, EC 4.4.1.21
   H2O + S-Ribosylhomocysteine -> D-Ribose + Homocysteine  (cytosol)

58. N-D-ribosylpurine ribohydrolase, EC 3.2.2.1
   H2O + Nebularine <-> D-Ribose + Purine  (cytosol)

59. Purine nucleoside:orthophosphate ribosyltransferase, EC 2.4.2.1
   Phosphate + H+ + Nebularine <-> Purine + Ribose 1-phosphate  (cytosol)

60. Lactose 6-phosphate galactohydrolase, EC 3.2.1.23
   H2O + Lactose-6-phosphate -> Phosphate + H+ + LACT  (cytosol)

61. Lactose galactohydrolase, EC 3.2.1.108, 3.2.1.23
   H2O + LACT -> D-Glucose + Galactose  (cytosol)

62. aldose-1-epimerase, EC 5.1.3.3
   beta D-Galactose <-> Galactose  (cytosol)

63. butanoate:NAD+ delta2-oxidoreductase, EC 1.3.1.31
   NADH + H+ + 2-Butenoate -> NAD + Butyrate  (cytosol)

64. Isomaltose 6-alpha-D-glucanohydrolase, EC 3.2.1.10
   H2O + Brachiose -> 2 D-Glucose  (cytosol)

65. N-Acyl-O-acetylneuraminate O-acetylesterase, EC 3.1.1.53
   H2O + N-Acetyl-O-acetylneuraminate -> Acetate + H+ + Neu5Ac  (cytosol)

66. CTP:Sedoheptulose 7-phosphate 1-phosphotransferase, EC 2.7.1.11
   CTP + Sedoheptulose7-phosphate -> CDP + Sedoheptulose 1,7-bisphosphate  (cytosol)

67. ITP:Sedoheptulose 7-phosphate 1-phosphotransferase, EC 2.7.1.11
   ITP + Sedoheptulose7-phosphate -> IDP + Sedoheptulose 1,7-bisphosphate  (cytosol)

68. Pyrimidine-5'-nucleotide phosphoribo(deoxyribo)hydrolase, EC 3.2.2.10
   H2O + Pyrimidine 5'-nucleotide -> 3 H+ + ribose-5-phosphate + Pyrimidine  (cytosol)

69. Shikimate:NADP+ 5-oxidoreductase, EC 1.1.1.25
   NADPH + H+ + 5-Dehydroshikimate -> NADP + Shikimate  (cytosol)

70. Cyclopentanol:NAD+ oxidoreductase, EC 1.1.1.163
   NADH + H+ + Cyclopentanone -> NAD + Cyclopentanol  (cytosol)

71. D-O-Phosphoserine phosphohydrolase, EC 3.1.3.3
   H2O + D-O-Phosphoserine -> Phosphate + H+ + D-Serine  (cytosol)

72. dTDPglucose 4-epimerase, EC 5.1.3.2
   dTDPglucose <-> dTDP-galactose  (cytosol)

73. 2-Acetolactate methylmutase, EC 5.4.99.3, 1.1.1.86
   2-Oxo-3-hydroxyisovalerate -> ALCTT  (cytosol)

74. 1-Palmitoylglycerol-3-phosphate:NADP+ oxidoreductase, EC 1.1.1.101
   NADPH + H+ + Palmitoylglycerone phosphate -> NADP + 1-Palmitoylglycerol 3-phosphate  (cytosol)

75. Galactosylglycerol galactohydrolase, EC 3.2.1.23
   H2O + Galactosylglycerol -> Glycerol + Galactose  (cytosol)

76. Glycerol hydro-lyase, EC 4.2.1.30
   Glycerol -> H2O + Lactaldehyde  (cytosol)

77. Digalactosylceramide galactohydrolase, EC 3.2.1.22
   H2O + Digalactosylceramide -> Galactose + Cerebroside  (cytosol)

78. L-Glutaminyl-peptide gamma-gluramyltransferase (cyclizing), EC 2.3.2.5
   H+ + L-Glutaminyl-peptide -> NH3 + 5-Oxoprolyl-peptide  (cytosol)

79. N-Acetylmuramoyl-Ala amidohydrolase, EC 3.5.1.28
   H2O + N-Acetylmuramoyl-Ala <-> L-Alanine + N-Acetyl-D-muramoate  (cytosol)

80. N-Acetylmuramoyl-Ala amidohydrolase, EC 3.5.1.28
   H2O + N-Acetylmuramoyl-Ala <-> L-Alanine + N-Acetylmuramate  (cytosol)

81. Trihexosylceramide N-acetylhexosaminohydrolase, EC 3.2.1.52
   H2O + Globoside -> N-Acetyl-D-chondrosamine + Trihexosylceramide  (cytosol)

82. 3-Phospho-D-erythronate hydro-lyase, EC 4.2.1.11
   3-Phospho-D-erythronate <-> H2O + Phosphoenol-4-deoxy-3-tetrulosonate  (cytosol)

83. (S)-4-Amino-5-oxopentanoate:NADP+ 5-oxidoreductase, EC 1.2.1.41
   NADP + Phosphate + L-Glutamate1-semialdehyde <-> NADPH + L-Glutamyl 1-phosphate  (cytosol)

84. ATP:L-methione S-adenosyltransferase, EC 2.5.1.6
   H2O + ATP + Selenomethionine <-> Phosphate + PPi + Se-Adenosylselenomethionine  (cytosol)

85. dTDP-6-deoxy-L-mannose:NADP+ 4-oxidoreductase, EC 1.1.1.133
   NADPH + H+ + GDP-4-oxo-L-rhamnose -> NADP + GDP-L-rhamnose  (cytosol)

86. rxn03282, EC 1.1.1.1
   NAD + 5beta-Cholestane-3alpha,7alpha,26-triol <-> NADH + H+ + 3alpha,7alpha-Dihydroxy-5beta-cholestan-26-al  (cytosol)

87. ATP:adenylylsulfate 3'-phosphotransferase, EC 2.7.1.25
   ATP + Adenylylselenate <-> ADP + H+ + 3'-Phosphoadenylylselenate  (cytosol)

88. Se-Adenosylselenohomocysteine hydrolase, EC 3.3.1.1
   H2O + Se-Adenosylselenohomocysteine <-> Adenosine + Selenohomocysteine  (cytosol)

89. Bilirubin beta-diglucuronide glucuronosohydrolase, EC 3.2.1.31
   2 H2O + 4 H+ + Bilirubin-bisglucuronoside -> 2 Glucuronate + D-Urobilinogen  (cytosol)

90. Bilirubin beta-diglucuronide glucuronosohydrolase, EC 1.-.-.-, 3.2.1.31
   2 H2O + 6 H+ + Bilirubin-bisglucuronoside + Donor <-> 2 Glucuronate + D-Urobilinogen + Oxidized donor  (cytosol)

91. Undecaprenyl-diphospho-N-acetylmuramoyl-(N-acetylglucosamine)-, EC 6.3.1.2
   ATP + NH3 + Undecaprenyl-diphospho-N-acetylmuramoyl--N-acetylglucosamine-L-ala-D-glu-meso-2-6-diaminopimeloyl-D-ala-D-ala -> ADP + Phosphate + H+ + Undecaprenyl-diphospho-N-acetylmuramoyl-(N-acetylglucosamine)-L-alanyl-D-glutaminyl-meso-2,6-diaminopimeloyl-D-alanyl-D-alanine  (cytosol)

92. Gal-beta1->3GalNAc-beta1->4Gal-beta1->4Glc-beta1->1'Cer, EC 3.2.1.23
   H2O + GA1 -> Galactose + GA2  (cytosol)

93. beta-D-Galactosyl-1,4-beta-D-glucosylceramide, EC 3.2.1.52
   H2O + GA2 -> N-Acetyl-D-chondrosamine + LacCer  (cytosol)

94. Acylneuraminyl hydrolase, EC 3.2.1.18
   H2O + GQ1 -> Neu5Ac + GT1b  (cytosol)

95. rxn03467, EC 3.2.1.18
   H2O + GT1b -> Neu5Ac + GD1b  (cytosol)

96. rxn03548, EC 1.1.1.1
   trans-3-Chloro-2-propene-1-ol -> 2 H+ + 3-Chloroallyl aldehyde  (cytosol)

97. rxn03549, EC 1.1.1.1
   cis-3-Chloro-2-propene-1-ol -> 2 H+ + 3-Chloroallyl aldehyde  (cytosol)

98. beta-D-Galactopyranosyl-(13)-N-acetyl-D-hexosamine:phosphate, EC 2.4.1.211
   Phosphate + H+ + Lacto-N-biose <-> N-Acetyl-D-glucosamine + D-Galactose 1-phosphate  (cytosol)

99. ATP:N-acetyl-D-glucosamine 1-phosphotransferase, EC 2.7.1.162
   ATP + N-Acetyl-D-glucosamine <-> ADP + N-Acetyl-D-glucosamine1-phosphate  (cytosol)

100. N-acetyl-D-glucosamine 1-phosphatase (periplasm), EC 3.1.3.10
   H2O + N-Acetyl-D-glucosamine1-phosphate -> Phosphate + H+ + N-Acetyl-D-glucosamine  (cytosol)

101. D-galactose 1-phosphatase, EC 3.1.3.10
   H2O + D-Galactose 1-phosphate -> Phosphate + H+ + Galactose  (cytosol)

102. trans-hexaprenyltranstransferase, EC 2.5.1.30
   Isopentenyldiphosphate + all-trans-Hexaprenyl diphosphate -> PPi + all-trans-Heptaprenyl diphosphate  (cytosol)

103. rxn12008, EC 2.5.1.-
   Isopentenyldiphosphate + all-trans-Heptaprenyl diphosphate -> PPi + Farnesylfarnesylgeraniol  (cytosol)

104. (E)-octaprenyl-diphosphate:isopentenyl-diphosphate, EC 2.5.1.11
   Isopentenyldiphosphate + Farnesylfarnesylgeraniol -> PPi + Solanesyl diphosphate  (cytosol)

105. (E)-nonaprenyl-diphosphate:isopentenyl-diphosphatenonaprenyltranstransferase, EC 2.5.1.-
   Isopentenyldiphosphate + Solanesyl diphosphate -> PPi + all trans Decaprenyl diphosphate  (cytosol)

106. di-trans,poly-cis-decaprenyl-diphosphate:isopentenyl-diphosphate, EC 2.5.1.31
   Isopentenyldiphosphate + all trans Decaprenyl diphosphate -> PPi + Bactoprenyl diphosphate  (cytosol)

107. murein polymerizing transglycosylase 2 (three linked units)
   Undecaprenyl-diphospho-N-acetylmuramoyl--N-acetylglucosamine-L-ala-D-glu-meso-2-6-diaminopimeloyl-D-ala-D-ala + two linked disacharide pentapeptide murein units (uncrosslinked, middle of chain) <-> Bactoprenyl diphosphate + three linked disacharide pentapeptide murein units (uncrosslinked, middle of chain)  (cytosol)

108. murein crosslinking transpeptidase 1A:(A2pm->D-ala) (periplasm)
   three linked disacharide pentapeptide murein units (uncrosslinked, middle of chain) <-> 2 D-Alanine + three disacharide linked murein units (pentapeptide crosslinked tetrapeptide (A2pm->D-ala) tetrapeptide corsslinked tetrapeptide (A2pm->D-ala)) (middle of chain)  (cytosol)

109. murein D,D-carboxypeptidase (murein5px4p) (periplasm), EC 3.4.16.4
   H2O + two disacharide linked murein units, pentapeptide crosslinked tetrapeptide (A2pm->D-ala) (middle of chain) <-> D-Alanine + two disacharide linked murein units, tetrapeptide corsslinked tetrapeptide (A2pm->D-ala) (middle of chain)  (cytosol)

110. murein D,D-carboxypeptidase (murein5px4px4p) (periplasm), EC 3.4.16.4
   H2O + three disacharide linked murein units (pentapeptide crosslinked tetrapeptide (A2pm->D-ala) tetrapeptide corsslinked tetrapeptide (A2pm->D-ala)) (middle of chain) <-> D-Alanine + three disacharide linked murein units (tetrapeptide crosslinked tetrapeptide (A2pm->D-ala) & tetrapeptide corsslinked tetrapeptide (A2pm->D-ala)) (middle of chain)  (cytosol)

111. murein D,D-carboxypeptidase (murein5p5p) (periplasm), EC 3.4.16.4
   H2O + two linked disacharide pentapeptide murein units (uncrosslinked, middle of chain) <-> D-Alanine + two linked disacharide pentapeptide and tetrapeptide murein units (uncrosslinked, middle of chain)  (cytosol)

112. murein D,D-carboxypeptidase (murein5p4p) (periplasm), EC 3.4.16.4
   H2O + two linked disacharide pentapeptide and tetrapeptide murein units (uncrosslinked, middle of chain) <-> D-Alanine + two linked disacharide tetrapeptide murein units (uncrosslinked, middle of chain)  (cytosol)

113. murein D,D-carboxypeptidase (murein5p3p) (periplasm), EC 3.4.16.4
   H2O + two linked disacharide pentapeptide and tripeptide murein units (uncrosslinked, middle of chain) <-> D-Alanine + two linked disacharide tetrapeptide and tripeptide murein units (uncrosslinked, middle of chain)  (cytosol)

114. murein L,D-carboxypeptidase (murein4p3p) (periplasm), EC 3.4.17.13
   H2O + two linked disacharide tetrapeptide and tripeptide murein units (uncrosslinked, middle of chain) <-> D-Alanine + two linked disacharide tripeptide murein units (uncrosslinked, middle of chain)  (cytosol)

115. murein D,D-endopeptidase (murein5px4p) (periplasm)
   H2O + two disacharide linked murein units, pentapeptide crosslinked tetrapeptide (A2pm->D-ala) (middle of chain) <-> two linked disacharide pentapeptide and tetrapeptide murein units (uncrosslinked, middle of chain)  (cytosol)

116. UDPMurAc(oyl-L-Ala-D-gamma-Glu-L-Lys-D-Ala-D-Ala):undecaprenyl-, EC 2.7.8.13
   Undecaprenylphosphate + UDP-N-acetylmuramoyl-L-alanyl-D-glutamyl-L-lysyl-D-alanyl-D-alanine <-> UMP + N-acetylmuramoyl-L-alanyl-D-glutamyl-L-lysyl-D-alanyl-D-alanine-diphosphoundecaprenol  (cytosol)

117. UDP-N-acetylglucosamine-N-acetylmuramyl-(pentapeptide)pyrophosphoryl-undecaprenol N-acetylglucosamine transferase, EC 2.4.1.227
   UDP-N-acetylglucosamine + N-acetylmuramoyl-L-alanyl-D-glutamyl-L-lysyl-D-alanyl-D-alanine-diphosphoundecaprenol <-> UDP + Undecaprenyl-diphospho-N-acetylmuramoyl-(N-acetylglucosamine)-L-alanyl-D-glutamyl-L-lysyl-D-alanyl-D-alanine  (cytosol)

118. Undecaprenyl-diphospho-N-acetylmuramoyl-(N-acetylglucosamine)-, EC 6.3.1.2
   ATP + NH3 + Undecaprenyl-diphospho-N-acetylmuramoyl-(N-acetylglucosamine)-L-alanyl-D-glutamyl-L-lysyl-D-alanyl-D-alanine -> ADP + Phosphate + H+ + Undecaprenyl-diphospho-N-acetylmuramoyl-(N-acetylglucosamine)-L-alanyl-D-glutaminyl-L-lysyl-D-alanyl-D-alanine  (cytosol)

119. 1,5-Anhydro-D-glucitol:NADP oxidoreductase, EC 1.1.1.263
   NADPH + H+ + 1,5-Anhydro-D-fructose -> NADP + 1,5-Anhydroglucitol  (cytosol)

120. reduced-riboflavin:NADP+ oxidoreductase, EC 1.5.1.30
   NADPH + H+ + Riboflavin -> NADP + Reduced riboflavin  (cytosol)

121. rxn04866, EC 1.1.1.271
   NADPH + H+ + GDP-4-keto-6-L-deoxygalactose -> NADP + GDP-L-fucose  (cytosol)

122. L-iditol:NAD+ 2-oxidoreductase, EC 1.1.1.14
   NADH + H+ + L-Sorbose -> NAD + L-Iditol  (cytosol)

123. CoA:NADP+ oxidoreductase, EC 1.8.1.14
   NADPH + H+ + CoA-disulfide -> NADP + 2 CoA  (cytosol)

124. 5'-ribonucleotide phosphohydrolase, EC 3.1.3.5
   H2O + 5'-Ribonucleotide -> Phosphate + H+ + Ribonucleoside  (cytosol)

125. FACOAL140(ISO), EC 6.2.1.3
   ATP + CoA + H+ + fa1 -> PPi + AMP + fa1coa  (cytosol)

126. isotetradecanoyl-1-acylglycerol-3-phosphate O-acyltransferase, EC 2.3.1.51
   fa1coa + 1-isotetradecanoyl-sn-glycerol 3-phosphate -> CoA + 1,2-diisotetradecanoyl-sn-glycerol 3-phosphate  (cytosol)

127. isotetradecanoyl-phosphatidate cytidylyltransferase, EC 2.7.7.41
   CTP + 1,2-diisotetradecanoyl-sn-glycerol 3-phosphate <-> PPi + CDP-1,2-diisotetradecanoylglycerol  (cytosol)

128. isotetradecanoyl-CDPdiacylglycerol-serine O-phosphatidyltransferase, EC 2.7.8.8
   L-Serine + CDP-1,2-diisotetradecanoylglycerol -> CMP + H+ + Diisotetradecanoylphosphatidylserine  (cytosol)

129. FACOAL150(anteiso), EC 6.2.1.3
   ATP + CoA + H+ + fa4 -> PPi + AMP + fa4coa  (cytosol)

130. anteisopentadecanoyl-1-acylglycerol-3-phosphate O-acyltransferase, EC 2.3.1.51
   fa4coa + 1-anteisopentadecanoyl-sn-glycerol 3-phosphate -> CoA + 1,2-dianteisopentadecanoyl-sn-glycerol 3-phosphate  (cytosol)

131. anteisopentadecanoyl-phosphatidate cytidylyltransferase, EC 2.7.7.41
   CTP + 1,2-dianteisopentadecanoyl-sn-glycerol 3-phosphate <-> PPi + CDP-1,2-dianteisopentadecanoylglycerol  (cytosol)

132. anteisopentadecanoyl-CDPdiacylglycerol-serine O-phosphatidyltransferase, EC 2.7.8.8
   L-Serine + CDP-1,2-dianteisopentadecanoylglycerol -> CMP + H+ + Dianteisopentadecanoylphosphatidylserine  (cytosol)

133. FACOAL150(ISO), EC 6.2.1.3
   ATP + CoA + H+ + fa3 -> PPi + AMP + fa3coa  (cytosol)

134. isopentadecanoyl-1-acylglycerol-3-phosphate O-acyltransferase, EC 2.3.1.51
   fa3coa + 1-isopentadecanoyl-sn-glycerol 3-phosphate -> CoA + 1,2-diisopentadecanoyl-sn-glycerol 3-phosphate  (cytosol)

135. isopentadecanoyl-phosphatidate cytidylyltransferase, EC 2.7.7.41
   CTP + 1,2-diisopentadecanoyl-sn-glycerol 3-phosphate <-> PPi + CDP-1,2-diisopentadecanoylglycerol  (cytosol)

136. isopentadecanoyl-CDPdiacylglycerol-serine O-phosphatidyltransferase, EC 2.7.8.8
   L-Serine + CDP-1,2-diisopentadecanoylglycerol -> CMP + H+ + Diisopentadecanoylphosphatidylserine  (cytosol)

137. FACOAL160(ISO), EC 6.2.1.3
   ATP + CoA + H+ + fa6 -> PPi + AMP + fa6coa  (cytosol)

138. isohexadecanoyl-1-acylglycerol-3-phosphate O-acyltransferase, EC 2.3.1.51
   fa6coa + 1-isohexadecanoyl-sn-glycerol 3-phosphate -> CoA + 1,2-diisohexadecanoyl-sn-glycerol 3-phosphate  (cytosol)

139. isohexadecanoyl-phosphatidate cytidylyltransferase, EC 2.7.7.41
   CTP + 1,2-diisohexadecanoyl-sn-glycerol 3-phosphate <-> PPi + CDP-1,2-diisohexadecanoylglycerol  (cytosol)

140. isohexadecanoyl-CDPdiacylglycerol-serine O-phosphatidyltransferase, EC 2.7.8.8
   L-Serine + CDP-1,2-diisohexadecanoylglycerol -> CMP + H+ + Diisohexadecanoylphosphatidylserine  (cytosol)

141. FACOAL170(anteiso), EC 6.2.1.3
   ATP + CoA + H+ + fa12 -> PPi + AMP + fa12coa  (cytosol)

142. anteisoheptadecanoyl-1-acylglycerol-3-phosphate O-acyltransferase, EC 2.3.1.51
   fa12coa + 1-anteisoheptadecanoyl-sn-glycerol 3-phosphate -> CoA + 1,2-dianteisoheptadecanoyl-sn-glycerol 3-phosphate  (cytosol)

143. anteisoheptadecanoyl-phosphatidate cytidylyltransferase, EC 2.7.7.41
   CTP + 1,2-dianteisoheptadecanoyl-sn-glycerol 3-phosphate <-> PPi + CDP-1,2-dianteisoheptadecanoylglycerol  (cytosol)

144. anteisoheptadecanoyl-CDPdiacylglycerol-serine O-phosphatidyltransferase, EC 2.7.8.8
   L-Serine + CDP-1,2-dianteisoheptadecanoylglycerol -> CMP + H+ + Dianteisoheptadecanoylphosphatidylserine  (cytosol)

145. FACOAL170(ISO), EC 6.2.1.3
   ATP + CoA + H+ + fa11 -> PPi + AMP + fa11coa  (cytosol)

146. isoheptadecanoyl-1-acylglycerol-3-phosphate O-acyltransferase, EC 2.3.1.51
   fa11coa + 1-isoheptadecanoyl-sn-glycerol 3-phosphate -> CoA + 1,2-diisoheptadecanoyl-sn-glycerol 3-phosphate  (cytosol)

147. isoheptadecanoyl-phosphatidate cytidylyltransferase, EC 2.7.7.41
   CTP + 1,2-diisoheptadecanoyl-sn-glycerol 3-phosphate <-> PPi + CDP-1,2-diisoheptadecanoylglycerol  (cytosol)

148. isoheptadecanoyl-CDPdiacylglycerol-serine O-phosphatidyltransferase, EC 2.7.8.8
   L-Serine + CDP-1,2-diisoheptadecanoylglycerol -> CMP + H+ + Diisoheptadecanoylphosphatidylserine  (cytosol)

149. cysteine synthase (Thiosulfate), EC 4.2.99.8, 2.5.1.47, 2.5.1.49
   H2S2O3 + O-Acetyl-L-serine + trdrd -> Acetate + Sulfite + L-Cysteine + trdox  (cytosol)

150. thiazole phosphate synthesis (xylulose 5-phosphate), yeast-specific
   Glycine + H+ + L-Cysteine + D-Xylulose5-phosphate + O-Acetyl-L-homoserine -> 3 H2O + CO2 + NH3 + Pyruvate + Acetate + GABA + 4-Methyl-5--2-phosphoethyl-thiazole  (cytosol)

151. phosphopantothenate-cysteine ligase, EC 6.3.2.5
   CTP + L-Cysteine + 4-phosphopantothenate -> Phosphate + H+ + CDP + (R)-4'-Phosphopantothenoyl-L-cysteine  (cytosol)

152. Dinucleotide nucleotidohydrolase, EC 3.6.1.9
   H2O + Dinucleotide -> 2 Mononucleotide  (cytosol)

153. Ferrocytochrome c2:oxygen oxidoreductase, EC 1.7.2.1
   O2 + 4 Ferrocytochrome c2 -> 2 H2O + 4 Ferricytochrome c2  (cytosol)

154. rxn05778, EC 1.4.1.1, 1.4.1.2, 1.4.1.3, 1.4.1.4, 1.4.1.5, 1.4.1.7, 1.4.1.8, 1.4.1.9, 1.4.1.10, 1.4.1.12, 1.4.1.15, 1.4.1.19, 1.4.1.20
   NADH + NH3 + 2-Oxo acid -> H2O + NAD + alpha-Amino acid  (cytosol)

155. rxn05779, EC 1.4.1.1, 1.4.1.2, 1.4.1.3, 1.4.1.4, 1.4.1.5, 1.4.1.7, 1.4.1.8, 1.4.1.9, 1.4.1.10, 1.4.1.12, 1.4.1.15, 1.4.1.19, 1.4.1.20
   NADPH + NH3 + 2-Oxo acid -> H2O + NADP + alpha-Amino acid  (cytosol)

156. Secondary_alcohol:NAD+ oxidoreductase, EC 1.1.1.1
   NADH + H+ + Ketone -> NAD + Secondary alcohol  (cytosol)

157. primary_alcohol:NADP+ oxidoreductase, EC 1.1.1.2, 1.1.1.71
   NADPH + H+ + RCHO -> NADP + 1-Alcohol  (cytosol)

158. 1-Haloalkane halidohydrolase, EC 3.8.1.5
   H2O + 1-Haloalkane <-> H+ + 1-Alcohol + Halide  (cytosol)

159. Orthophosphoric-monoester phosphohydrolase (alkaline optimum), EC 3.1.3.1, 3.1.3.2
   H2O + Phosphate monoester -> Phosphate + Alcohol + H+  (cytosol)

160. Ferrocytochrome-c:oxygen oxidoreductase, EC 1.7.2.1
   2 H+ + Nitrite + Ferrocytochrome c2 -> H2O + NO + Ferricytochrome c2  (cytosol)

161. L-Histidinal:NAD+ oxidoreductase, EC 1.1.1.23
   2 NADH + H+ + L-Histidine -> H2O + 2 NAD + L-Histidinal  (cytosol)

162. triacylglycerol acylhydrolase, EC 3.1.1.3, 3.1.1.34, 3.1.1.79
   H2O + Triglyceride -> Carboxylic acid + H+ + 1,2-Diacyl-sn-glycerol  (cytosol)

163. 1,2-Diacyl-sn-glycerol acylhydrolase, EC 3.1.1.3
   H2O + 1,2-Diacyl-sn-glycerol -> Carboxylic acid + H+ + 2-Glyceride  (cytosol)